Pathway: Phenylalanine, tyrosine and tryptophan biosynthesis - Wolbachia endosymbiont of Delia radicum
KEGG pathway wej00400
Organism: Wolbachia endosymbiont of Delia radicum (Prokaryotes > Bacteria > Alphaproteobacteria > Wolbachia)
Genes are placed on KEGG's reference pathway by orthology. The organism may not use every step.
Class: Metabolism > Amino acid metabolism

Reactions:
- Phenylpyruvate <=> L-Phenylalanine. L-Phenylalanine + 2-Oxoglutarate <=> Phenylpyruvate + L-Glutamate (R00694, EC 2.6.1.1). Catalysed by aspartate aminotransferase: L2227_05385.
- 3-(4-Hydroxyphenyl)pyruvate <=> L-Tyrosine. L-Tyrosine + 2-Oxoglutarate <=> 3-(4-Hydroxyphenyl)pyruvate + L-Glutamate (R00734, EC 2.6.1.1). Catalysed by aspartate aminotransferase: L2227_05385.
